Folate metabolism in Streptococcus mutans TCI 138
Subsystem of AGORA2 Streptococcus mutans TCI 138, a genome-scale metabolic model of Streptococcus mutans TCI 138, version 2.01. It holds 27 reactions and 28 genes.

reaction | equation | compartment | EC | gene rule | PMID
ADCS: 4-amino-4-deoxychorismate synthase | chorismate + L-glutamine => 4-amino-4-deoxychorismate + L-glutamate | cytosol | 2.6.1.85 | K77_RS0102240 or K77_RS0102240 or WP_002277701.1 | -
ADCL: 4-aminobenzoate synthase | 4-amino-4-deoxychorismate => 4-Aminobenzoate + H+ + Pyruvate | cytosol | 4.1.3.38 | WP_002277721.1 | -
DHPS: dihydropteroate synthase | 2-Amino-4-hydroxy-6-hydroxymethyl-7,8-dihydropteridine + 4-Aminobenzoate => Dihydropteroate + H2O | cytosol | 2.5.1.15 | (WP_002277980.1 or K77_RS0104110) or WP_002261938.1 | -
DHFS: dihydrofolate synthase | ATP + Dihydropteroate + L-glutamate => ADP + 7,8-Dihydrofolate + H+ + phosphate | cytosol | 6.3.2.12 | (K77_RS0104100 or K77_RS0103560) and (WP_002273161.1 or K77_RS0103560 or K77_RS0104100) | -
DHFOR2: dihydrofolate reductase | 7,8-Dihydrofolate + NADP+ <=> Folate + NADPH | cytosol | 1.5.1.3 | K77_RS0104015 or I6L88_RS04590 | -
DHFR: Dihydrofolate Reductase | 7,8-Dihydrofolate + H+ + NADPH <=> NADP+ + 5,6,7,8-Tetrahydrofolate | cytosol | 1.5.1.3 | I6L88_RS04590 or K77_RS0104015 | -
5MTHFGLUNFT: 5-Formyltetrahydrofolate:L-glutamate N-formiminotransferase | 5-formyltetrahydrofolate(2-) + L-glutamate <=> H+ + N-Formyl-L-glutamate + 5,6,7,8-Tetrahydrofolate | cytosol | - | WP_002266353.1 or K77_RS0102000 | -
FPGS_tm: TetrahydrofolateL-glutamate gamma-ligase (ADP-forming) | ATP + L-glutamate + 5,6,7,8-Tetrahydrofolate => ADP + H+ + phosphate + Tetrahydrofolyl-[Glu](2) | cytosol | 6.3.2.17 | (WP_002273161.1 or K77_RS0103560 or K77_RS0104100) and (K77_RS0104100 or K77_RS0103560) | -
FTHFL: Formate-Tetrahydrofolate Ligase | ATP + Formate + 5,6,7,8-Tetrahydrofolate => 10-Formyltetrahydrofolate + ADP + phosphate | cytosol | 6.3.2.17 | K77_RS0104590 or WP_002271193.1 | -
FPGS7: Folylpolyglutamate Synthetase (10Fthf) | 10-Formyltetrahydrofolate + ATP + 4 L-glutamate => 10-formyltetrahydrofolate-[Glu](5) + ADP + 3 H2O + H+ + phosphate | cytosol | 6.3.2.17 | (WP_002273161.1 or K77_RS0104100 or K77_RS0103560) and (K77_RS0103560 or K77_RS0104100) | -
MTHFC: Methenyltetrahydrofolate Cyclohydrolase | H2O + 5,10-Methenyltetrahydrofolate <=> 10-Formyltetrahydrofolate + H+ | cytosol | 3.5.4.9 | (K77_RS0104590 or WP_002271193.1) or (K77_RS0102415 and K77_RS0102415) | -
GLUFORT: Glutamate formiminotransferase (EC 2.1.2.5) @ Glutamate formyltransferase | 5-Formiminotetrahydrofolate + L-glutamate <=> N-Formimidoyl-L-glutamate + H+ + 5,6,7,8-Tetrahydrofolate | cytosol | 2.1.2.5 | K77_RS0102000 or WP_002266353.1 | -
GLYCL: Glycine Cleavage System | Glycine + NAD+ + 5,6,7,8-Tetrahydrofolate => CO2 + 5,10-Methylenetetrahydrofolate + NADH + Ammonium | cytosol | 2.1.2.10 | WP_002277790.1 or K77_RS0100200 | -
METFR: methylenetetrahydrofolate reductase NADPH2 | 5-Methyltetrahydrofolate + NADP+ <=> 2 H+ + 5,10-Methylenetetrahydrofolate + NADPH | cytosol | 1.5.1.20 | K77_RS0103730 | -
MTHFD: Methylenetetrahydrofolate Dehydrogenase (NADP) | 5,10-Methylenetetrahydrofolate + NADP+ <=> 5,10-Methenyltetrahydrofolate + NADPH | cytosol | 1.5.1.5 | K77_RS0102415 and K77_RS0102415 | -
FOMETR: aminomethyltransferase | 5-formyltetrahydrofolate(2-) + H+ <=> H2O + 5,10-Methenyltetrahydrofolate | cytosol | - | WP_002277790.1 or K77_RS0100200 | -
THFHL: rxn03005 | N2-Formyl-N1-(5-phospho-D-ribosyl)glycinamide + 2 H+ + 5,6,7,8-Tetrahydrofolate <=> N1-(5-Phospho-D-ribosyl)glycinamide + H2O + 5,10-Methenyltetrahydrofolate | cytosol | - | K77_RS0100200 or WP_002277790.1 | -
FOLD3: dihydropteroate synthase | 2-Amino-4-hydroxy-6-hydroxymethyl-7,8-dihydropteridine diphosphate + 4-Aminobenzoate => Dihydropteroate + Diphosphate | cytosol | 2.5.1.15 | (K77_RS0104110 or WP_002277980.1) or WP_002261938.1 | -
AKP1: alkaline phosphatase (Dihydroneopterin) | 7,8-dihydroneopterin 3-triphosphate(4-) + 3 H2O => Dihydroneopterin + 2 H+ + 3 phosphate | cytosol | 3.1.3.1 | I6L88_RS05345 | -
DHNPA: dihydroneopterin aldolase | Dihydroneopterin => 2-Amino-4-hydroxy-6-hydroxymethyl-7,8-dihydropteridine + glycolaldehyde | cytosol | 4.1.2.25 | WP_002267979.1 or K77_RS0104115 | -
HPPK: 2-amino-4-hydroxy-6-hydroxymethyldihydropteridine diphosphokinase | 2-Amino-4-hydroxy-6-hydroxymethyl-7,8-dihydropteridine + ATP => 2-Amino-4-hydroxy-6-hydroxymethyl-7,8-dihydropteridine diphosphate + AMP + H+ | cytosol | 2.7.6.3 | K77_RS0104120 | -
DAPMDH: Meso-diaminopimelate D-dehydrogenase | meso-2,6-Diaminoheptanedioate + H2O + NADP+ <=> H+ + L-2-Amino-6-oxopimelate + NADPH + Ammonium | cytosol | 1.4.1.16 | WP_002263849.1 | -
FTHFCL: 5-Formethyltetrahydrofolate Cyclo-Ligase | 5-formyltetrahydrofolate(2-) + ATP => ADP + 5,10-Methenyltetrahydrofolate + phosphate | cytosol | 6.3.3.2 | (I6L88_RS07430 or K77_RS0101285) or WP_002265568.1 | -
r0120: GTP 7, 8-8, 9-Dihydrolase | GTP + H2O => Formamidopyrimidine nucleoside triphosphate | cytosol | 3.5.4.16 | K77_RS0104105 | -
r0775: Formamidopyrimidine Nucleoside Triphosphate 7, 8-8, 9-Dihydrolase | Formamidopyrimidine nucleoside triphosphate + H2O => 2,5-Diaminopyrimidine nucleoside triphosphate + Formate + H+ | cytosol | 3.5.4.16 | K77_RS0104105 | -
r0777: GTP 7, 8-8, 9-Dihydrolase | 2,5-Diaminopyrimidine nucleoside triphosphate => 2,5-Diamino-6-(5-triphosphoryl-3,4-trihydroxy-2-oxopentyl)- amino-4-oxopyrimidine | cytosol | 3.5.4.16 | K77_RS0104105 | -
r0708: 2-Amino-4-Hydroxy-6- (Erythro-1, 2, 3-Trihydroxypropyl) Dihydropteridine Triphosphate 7, 8-8, 9-Dihydrolase | 7,8-dihydroneopterin 3-triphosphate(4-) + H2O => 2,5-Diamino-6-(5-triphosphoryl-3,4-trihydroxy-2-oxopentyl)- amino-4-oxopyrimidine | cytosol | 3.5.4.16 | K77_RS0104105 | -